Flavonoid, isoflavonoid, and polyphenol metabolism in Parabacteroides distasonis CL09T03C24
Subsystem of AGORA2 Parabacteroides distasonis CL09T03C24, a genome-scale metabolic model of Parabacteroides distasonis CL09T03C24, version 2.01. It holds 14 reactions and 14 genes.
Reactions are grouped by the subsystem they have in other AGORA2 strains.

reaction | equation | compartment | EC | gene rule | PMID
S-Adenosyl-L-methionine:zymosterol C-methyltransferase | S-Adenosyl-L-methionine + zymosterol <-> S-Adenosyl-L-homocysteine + Fecosterol + H+ | cytoplasm | - | HMPREF1059_RS18610 or FQN59_RS11725 | -
S-Adenosyl-L-methionine: Cycloartenol Methyltransferase | S-Adenosyl-L-methionine + Cycloartenol <-> 24-Methylenecycloartanol + S-Adenosyl-L-homocysteine + H+ | cytoplasm | - | FQN59_RS11725 or HMPREF1059_RS18610 | -
S-adenosyl-L-methionine:16-methoxy-2,3-dihydro-3-hydroxytabersonine N-methyltransferase | 16-Methoxy-2,3-dihydro-3-hydroxytabersonine + S-Adenosyl-L-methionine <-> S-Adenosyl-L-homocysteine + Deacetoxyvindoline + H+ | cytoplasm | - | HMPREF1059_RS02385 or WP_005862774.1 | -
Deoxylimonate A-ring-lactonohydrolase | Deoxylimonate + H2O <-> Deoxylimononic acid D-ring-lactone + H+ | cytoplasm | - | WP_005867169.1 or HMPREF1059_RS15450 | -
Gamma-Coniceine reductase | gamma-Coniceine + NADPH <-> Coniine + NADP+ | cytoplasm | - | WP_005854238.1 | -
4-Methylumbelliferyl-acetate acylhydrolase | 4-Methylumbelliferyl acetate + H2O <-> Acetate + H+ + Hymecromone | cytoplasm | - | HMPREF1059_RS04570 | -
(R)-mandelate:NAD+ 2-oxidoreductase | NAD+ + (R)-Mandelate <-> Benzoylformate + H+ + NADH | cytoplasm | - | FQN59_RS09000 or HMPREF1059_RS04170 | -
(R)-(+)-Citronellal:NAD+ Oxidoreductase | H2O + NAD+ + (R)-(+)-Citronellal <-> Citronellate + 2 H+ + NADH | cytoplasm | - | HMPREF1059_RS04170 or FQN59_RS09000 | -
(S)-(-)-Citronellal:NAD+ Oxidoreductase | H2O + NAD+ + (S)-3,7-Dimethyloct-6-enal <-> Citronellate + 2 H+ + NADH | cytoplasm | - | FQN59_RS09000 or HMPREF1059_RS04170 | -
thiomorpholine-3-carboxylate:NADP+ 5,6-oxidoreductase | NADP+ + Thiomorpholine 3-carboxylate <-> 3,4-Dehydrothiomorpholine-3-carboxylate + H+ + NADPH | cytoplasm | - | WP_005868328.1 | -
thiomorpholine-3-carboxylate:NAD+ 5,6-oxidoreductase | NAD+ + Thiomorpholine 3-carboxylate <-> 3,4-Dehydrothiomorpholine-3-carboxylate + H+ + NADH | cytoplasm | - | WP_005868328.1 | -
UDPglucose:gibberellin 2-O-beta-D-glucosyltransferase | Gibberellin 3 + UDPglucose <-> Gibberellin 2-O-beta-D-glucoside + H+ + UDP | cytoplasm | - | HMPREF1059_RS16475 | -
violaxanthin-neoxanthin isomerase (epoxide-opening) | Violaxanthin <-> Neoxanthin | cytoplasm | - | HMPREF1059_RS03420 or HMPREF1059_RS17035 | -
violaxanthin-neoxanthin isomerase (epoxide-opening) | 9-cis-Neoxanthin <-> 9-cis-Violaxanthin | cytoplasm | - | HMPREF1059_RS17035 or HMPREF1059_RS03420 | -